Terpenoid backbone biosynthesis in Gardnerella vaginalis
Subsystem of 2702.94 (emmamglass/bacterialvaginosis_interactions), a genome-scale metabolic model of Gardnerella vaginalis. It holds 10 reactions and 7 genes.
The model file names no subsystems; reactions are grouped by the subsystem or pathway that their identifiers have in BiGG, VMH, KEGG or MetaCyc, so a group may be only a fragment of its pathway.
Identifiers like ppc:HMPREF9154_0774 are KEGG genes, often of other species, which seem to stand in for this genome's matching genes.

1. Atp:(R)-5-Phosphomevalonate Phosphotransferase, EC 2.7.4.2
   5-phosphomevalonate + ATP + H+ <-> ADP + 5-diphosphomevalonate  (cytosol)
   Genes: ppc:HMPREF9154_0774

2. Atp:(R)-5-Diphosphomevalonate Carboxy-Lyase (Adding Atp; Isopentenyl-Diphosphate-Forming), EC 4.1.1.33
   5-diphosphomevalonate + ATP -> Isopentenyldiphosphate + ADP + Phosphate + CO2  (cytosol)
   Genes: sij:SCIP_1429

3. Di-Trans,Poly-Cis-Decaprenyl-Diphosphate:Isopentenyl-Diphosphate, EC 2.5.1.31
   trans,trans,cis-Geranylgeranyl diphosphate + 7 Isopentenyldiphosphate -> Bactoprenyl diphosphate + 7 PPi + 7 H+  (cytosol)
   Genes: badl:BADO_1305

4. (2E,6E)-farnesyl diphosphate synthase, EC 2.5.1.10
   Geranyldiphosphate + Isopentenyldiphosphate -> Farnesyldiphosphate + PPi + H+  (cytosol)
   Genes: bde:BDP_1413

5. Trans,Trans-Farnesyl-Diphosphate:Isopentenyl-Diphosphate Farnesyltranstransferase, EC 2.5.1.29
   Isopentenyldiphosphate + Farnesyldiphosphate -> Geranylgeranyl diphosphate + PPi + H+  (cytosol)
   Genes: bde:BDP_1413

6. (2E,6E)-farnesyl diphosphate synthetase, EC 2.5.1.1
   DMAPP + Isopentenyldiphosphate -> PPi + H+ + Geranyldiphosphate  (cytosol)
   Genes: bde:BDP_1413

7. Isopentenylpyrophosphate Isomerase, EC 5.3.3.2
   Isopentenyldiphosphate <-> DMAPP  (cytosol)
   Genes: pdo:PSDT_1526

8. (E)-4-hydroxy-3-methylbut-2-en-1-yl diphosphate reductase, EC 1.17.1.2
   1-Hydroxy-2-methyl-2-butenyl 4-diphosphate + NADH + H+ -> H2O + NAD + DMAPP  (cytosol)
   Genes: mtho:MOTHE_c13140

9. (E)-4-hydroxy-3-methylbut-2-en-1-yl diphosphate reductase, EC 1.17.1.2
   NADPH + H+ + 1-Hydroxy-2-methyl-2-butenyl 4-diphosphate -> H2O + NADP + Isopentenyldiphosphate  (cytosol)
   Genes: mtho:MOTHE_c13140

10. Hydroxymethylglutaryl-Coa Reductase, EC 1.1.1.88
   Mevalonic acid + 2 NAD + CoA <-> 2 NADH + 2 H+ + HMG-CoA  (cytosol)
   Genes: pdo:PSDT_1156